Reactions with no subsystem in Mobiluncus curtisii ATCC 43063 (part 2 of 2)
Subsystem of KBase model GCF_000196535.1, a genome-scale metabolic model of Mobiluncus curtisii ATCC 43063. It holds 187 reactions and 141 genes.

reaction | equation | compartment | EC | gene rule | PMID
rxn10216_c0: isotetradecanoyl-1-acylglycerol-3-phosphate O-acyltransferase | fa1coa + 1-isotetradecanoyl-sn-glycerol 3-phosphate → CoA + H+ + 1,2-diisotetradecanoyl-sn-glycerol 3-phosphate | cytosol | 2.3.1.51 | HMPREF0573_RS05860 and HMPREF0573_RS08800 | -
rxn10222_c0: isotetradecanoyl-phosphatidate cytidylyltransferase | CTP + 1,2-diisotetradecanoyl-sn-glycerol 3-phosphate ⇌ PPi + H+ + CDP-1,2-diisotetradecanoylglycerol | cytosol | 2.7.7.41 | HMPREF0573_RS06550 | -
rxn10261_c0: isotetradecanoyl-CDPdiacylglycerol:sn-glycerol-3-phosphate 3-phosphatidyltransferase | Glycerol-3-phosphate + CDP-1,2-diisotetradecanoylglycerol ⇌ CMP + Diisotetradecanoylphosphatidylglycerophosphate | cytosol | 2.7.8.5 | pgsA | -
rxn05252_c0: FACOAL170(ISO) | ATP + CoA + fa11 → PPi + AMP + fa11coa | cytosol | 6.2.1.3 | HMPREF0573_RS07655 and HMPREF0573_RS07975 and HMPREF0573_RS00570 | -
rxn10214_c0: isoheptadecanoyl-1-acylglycerol-3-phosphate O-acyltransferase | fa11coa + 1-isoheptadecanoyl-sn-glycerol 3-phosphate → CoA + H+ + 1,2-diisoheptadecanoyl-sn-glycerol 3-phosphate | cytosol | 2.3.1.51 | HMPREF0573_RS05860 and HMPREF0573_RS08800 | -
rxn10220_c0: isoheptadecanoyl-phosphatidate cytidylyltransferase | CTP + 1,2-diisoheptadecanoyl-sn-glycerol 3-phosphate ⇌ PPi + H+ + CDP-1,2-diisoheptadecanoylglycerol | cytosol | 2.7.7.41 | HMPREF0573_RS06550 | -
rxn10259_c0: isoheptadecanoyl-CDPdiacylglycerol:sn-glycerol-3-phosphate 3-phosphatidyltransferase | Glycerol-3-phosphate + CDP-1,2-diisoheptadecanoylglycerol ⇌ CMP + Diisoheptadecanoylphosphatidylglycerophosphate | cytosol | 2.7.8.5 | pgsA | -
rxn10265_c0: isoheptadecanoyl-Phosphatidylglycerophosphate phosphohydrolase | H2O + Diisoheptadecanoylphosphatidylglycerophosphate → Phosphate + H+ + Diisoheptadecanoylphosphatidylglycerol | cytosol | 3.1.3.27 | - | -
rxn10226_c0: isoheptadecanoyl-CDPdiacylglycerol-serine O-phosphatidyltransferase | L-Serine + CDP-1,2-diisoheptadecanoylglycerol → CMP + 2 H+ + Diisoheptadecanoylphosphatidylserine | cytosol | 2.7.8.8 | - | -
rxn10232_c0: isoheptadecanoyl-phosphatidylserine decarboxylase | 2 H+ + Diisoheptadecanoylphosphatidylserine → CO2 + Diisoheptadecanoylphosphatidylethanolamine | cytosol | 4.1.1.65 | - | -
rxn10253_c0: isoheptadecanoyl-Diacylglycerol kinase | ADP + 1,2-diisoheptadecanoyl-sn-glycerol 3-phosphate → ATP + 1,2-Diisoheptadecanoyl-sn-glycerol | cytosol | 2.7.1.107 | - | -
rxn10283_c0: isoheptadecanoyl-UDP-glucosyltransferase (monoglucosyl) | UDP-glucose + 1,2-Diisoheptadecanoyl-sn-glycerol → UDP + Monoglucosyl-1,2 diisoheptadecanoylglycerol | cytosol | - | - | -
rxn10274_c0: isoheptadecanoyl-UDP-glucosyltransferase (diglucosyl) | UDP-glucose + Monoglucosyl-1,2 diisoheptadecanoylglycerol → UDP + Diglucosyl-1,2 diisoheptadecanoylglycerol | cytosol | - | - | -
rxn10292_c0: isoheptadecanoyl-lipoteichoic acid synthesis (n=24), linked, unsubstituted | 24 CDPglycerol + Diglucosyl-1,2 diisoheptadecanoylglycerol → 24 CMP + 24 H+ + Isoheptadecanoyllipoteichoic acid (n=24), linked, unsubstituted | cytosol | 2.7.8.12 | - | -
rxn10310_c0: isoheptadecanoyl-lipoteichoic acid synthesis (n=24), linked, N-acetylglucosamine substituted | 24 UDP-N-acetylglucosamine + Isoheptadecanoyllipoteichoic acid (n=24), linked, unsubstituted ⇌ 24 UDP + Isoheptadecanoyllipoteichoic acid (n=24), linked, N-acetyl-D-glucosamine | cytosol | 2.7.8.- | HMPREF0573_RS05385 | -
rxn10319_c0: isoheptadecanoyl-lipoteichoic acid synthesis (n=24), unlinked, D-alanine substituted | 24 ATP + 24 D-Alanine + Isoheptadecanoyllipoteichoic acid (n=24), linked, unsubstituted → 24 PPi + 24 AMP + 48 H+ + Isoheptadecanoyllipoteichoic acid (n=24), linked, D-alanine substituted | cytosol | - | - | -
rxn10301_c0: isoheptadecanoyl-lipoteichoic acid synthesis (n=24), linked, glucose substituted | 24 UDP-glucose + Isoheptadecanoyllipoteichoic acid (n=24), linked, unsubstituted → 24 UDP + Isoheptadecanoyllipoteichoic acid (n=24), linked, glucose substituted | cytosol | 2.4.1.52 | - | -
rxn10205_c0: isoheptadecanoyl-glycerol-3-phosphate O-acyltransferase | Glycerol-3-phosphate + fa11coa → CoA + 1-isoheptadecanoyl-sn-glycerol 3-phosphate | cytosol | 2.3.1.15 | - | -
rxn05249_c0: FACOAL150(ISO) | ATP + CoA + fa3 → PPi + AMP + fa3coa | cytosol | 6.2.1.3 | HMPREF0573_RS07655 and HMPREF0573_RS00570 and HMPREF0573_RS07975 | -
rxn10217_c0: isopentadecanoyl-1-acylglycerol-3-phosphate O-acyltransferase | fa3coa + 1-isopentadecanoyl-sn-glycerol 3-phosphate → CoA + H+ + 1,2-diisopentadecanoyl-sn-glycerol 3-phosphate | cytosol | 2.3.1.51 | HMPREF0573_RS05860 and HMPREF0573_RS08800 | -
rxn10223_c0: isopentadecanoyl-phosphatidate cytidylyltransferase | CTP + 1,2-diisopentadecanoyl-sn-glycerol 3-phosphate ⇌ PPi + H+ + CDP-1,2-diisopentadecanoylglycerol | cytosol | 2.7.7.41 | HMPREF0573_RS06550 | -
rxn10262_c0: isopentadecanoyl-CDPdiacylglycerol:sn-glycerol-3-phosphate 3-phosphatidyltransferase | Glycerol-3-phosphate + CDP-1,2-diisopentadecanoylglycerol ⇌ CMP + Diisopentadecanoylphosphatidylglycerophosphate | cytosol | 2.7.8.5 | pgsA | -
rxn01241_c0: Dihydrolipoamide:NAD+ oxidoreductase | NAD + Dihydrolipoamide ⇌ NADH + H+ + Lipoamide | cytosol | 1.8.1.4 | lpdA | -
rxn10315_c0: isohexadecanoyl-lipoteichoic acid synthesis (n=24), linked, N-acetylglucosamine substituted | 24 UDP-N-acetylglucosamine + Isohexadecanoyllipoteichoic acid (n=24), linked, unsubstituted ⇌ 24 UDP + Isohexadecanoyllipoteichoic acid (n=24), linked, N-acetyl-D-glucosamine | cytosol | 2.7.8.- | HMPREF0573_RS05385 | -
rxn10212_c0: myristoyl-1-acylglycerol-3-phosphate O-acyltransferase | H+ + Myristoyl-CoA + 1-tetradecanoyl-sn-glycerol 3-phosphate → CoA + 1,2-ditetradecanoyl-sn-glycerol 3-phosphate | cytosol | 2.3.1.51 | HMPREF0573_RS05860 and HMPREF0573_RS08800 | -
rxn05740_c0: 1,4-alpha-glucan-branching enzyme | Phosphate + Glycogen ⇌ Glucose-1-phosphate + glycogen(n-1) | cytosol | - | glgP | -
rxn04133_c0: rxn04133 | H2O + 5-Hydroxyisourate → CO2 + H+ + Allantoin | cytosol | - | - | -
rxn01819_c0: Nomega,Nomega'-dimethyl-L-arginine dimethylamidohydrolase | H2O + NG,NG-Dimethyl-L-arginine → Citrulline + (CH3)2NH | cytosol | 3.5.3.18 | ddaH | -
rxn10308_c0: myristoyl-lipoteichoic acid synthesis (n=24), linked, N-acetylglucosamine substituted | 24 UDP-N-acetylglucosamine + Myristoyllipoteichoic acid (n=24), linked, unsubstituted ⇌ 24 UDP + Myristoyllipoteichoic acid (n=24), linked, N-acetyl-D-glucosamine | cytosol | 2.7.8.- | HMPREF0573_RS05385 | -
rxn00950_c0: Cystathionine L-homocysteine-lyase (deaminating) | H2O + Cystathionine → NH3 + Pyruvate + Homocysteine | cytosol | 4.4.1.8 | HMPREF0573_RS04125 and HMPREF0573_RS01630 | -
rxn10312_c0: isotetradecanoyl-lipoteichoic acid synthesis (n=24), linked, N-acetylglucosamine substituted | 24 UDP-N-acetylglucosamine + Isotetradecanoyllipoteichoic acid (n=24), linked, unsubstituted ⇌ 24 UDP + Isotetradecanoyllipoteichoic acid (n=24), linked, N-acetyl-D-glucosamine | cytosol | 2.7.8.- | HMPREF0573_RS05385 | -
rxn10211_c0: palmitoyl-1-acylglycerol-3-phosphate O-acyltransferase | Palmitoyl-CoA + 1-hexadecanoyl-sn-glycerol 3-phosphate → CoA + 1,2-dihexadecanoyl-sn-glycerol 3-phosphate | cytosol | 2.3.1.51 | HMPREF0573_RS05860 and HMPREF0573_RS08800 | -
rxn01072_c0: Ethanolamine:oxygen oxidoreductase (deaminating) | NH3 + H2O2 + Glycolaldehyde → H2O + O2 + Aminoethanol | cytosol | 1.4.3.8 | - | -
rxn12224_c0: 2-octaprenyl-6-methoxyphenol hydroxylase | O2 + 2-Octaprenyl-6-methoxyphenol → H2O + 2-Octaprenyl-6-methoxy-1,4-benzoquinone | cytosol | - | - | -
rxn10282_c0: stearoyl-UDP-glucosyltransferase (monoglucosyl) | UDP-glucose + 1,2-Diacyl-sn-glycerol dioctadecanoyl → UDP + Monoglucosyl-1,2 distearoylglycerol | cytosol | - | - | -
rxn10273_c0: stearoyl-UDP-glucosyltransferase (diglucosyl) | UDP-glucose + Monoglucosyl-1,2 distearoylglycerol → UDP + Diglucosyl-1,2 distearoylglycerol | cytosol | - | - | -
rxn10291_c0: stearoyl-lipoteichoic acid synthesis (n=24), linked, unsubstituted | 24 CDPglycerol + Diglucosyl-1,2 distearoylglycerol → 24 CMP + 24 H+ + Stearoyllipoteichoic acid (n=24), linked, unsubstituted | cytosol | 2.7.8.12 | - | -
rxn10309_c0: stearoyl-lipoteichoic acid synthesis (n=24), linked, N-acetylglucosamine substituted | 24 UDP-N-acetylglucosamine + Stearoyllipoteichoic acid (n=24), linked, unsubstituted ⇌ 24 UDP + Stearoyllipoteichoic acid (n=24), linked, N-acetyl-D-glucosamine | cytosol | 2.7.8.- | HMPREF0573_RS05385 | -
rxn10300_c0: stearoyl-lipoteichoic acid synthesis (n=24), linked, glucose substituted | 24 UDP-glucose + Stearoyllipoteichoic acid (n=24), linked, unsubstituted → 24 UDP + Stearoyllipoteichoic acid (n=24), linked, glucose substituted | cytosol | 2.4.1.52 | - | -
rxn10318_c0: stearoyl-lipoteichoic acid synthesis (n=24), unlinked, D-alanine substituted | 24 ATP + 24 D-Alanine + Stearoyllipoteichoic acid (n=24), linked, unsubstituted → 24 PPi + 24 AMP + 48 H+ + Stearoyllipoteichoic acid (n=24), linked, D-alanine substituted | cytosol | - | - | -
rxn10197_c0: TECA4S | H2O + 30 UDP-glucose + 30 UDP-N-acetyl-D-galactosamine → 30 UDP + 30 H+ + 30 UMP + tcam | cytosol | - | - | -
rxn10054_c0: dCMP deaminase (CMP) | NH3 + UMP → H2O + CMP + H+ | cytosol | 3.5.4.12 | - | -
rxn12239_c0: 4-hydroxy-benzyl-alcohol dehydrogenase | NAD + 4-Hydroxy-benzylalcohol → NADH + H+ + p-Hydroxybenzaldehyde | cytosol | - | - | -
rxn12225_c0: 2-octaprenylphenol hydroxylase | O2 + 2 2-Octaprenylphenol → 2 2-Octaprenyl-6-hydroxyphenol | cytosol | - | - | -
rxn00137_c0: Adenosine 3',5'-bisphosphate 3'-phosphohydrolase | H2O + Adenosine 3-5-bisphosphate → Phosphate + AMP | cytosol | 3.1.3.7 | - | -
rxn10192_c0: CDP-glycerol:poly(glycerophosphate) glycerophosphotransferase | 45 CDPglycerol + N-Acetyl-beta-D-mannosaminyl-1,4-N-acetyl-D- glucosaminyldiphosphoundecaprenol → 45 CMP + 45 H+ + Prenol-45n teichoic acid | cytosol | 2.7.8.12 | - | -
rxn10193_c0: Poly(glycerol-phosphate) alpha-glucosyltransferase | 45 UDP-glucose + Prenol-45n teichoic acid → 45 UDP + Prenol-45n teichoic acid-glucose substituted | cytosol | 2.4.1.52 | - | -
rxn10191_c0: D-alanine-poly(phosphoribitol) ligase | 45 ATP + 45 D-Alanine + Prenol-45n teichoic acid → 45 PPi + 45 AMP + 90 H+ + Prenol-45n teichoic acid-alanine substituted | cytosol | 6.1.1.13 | - | -
rxn07438_c0: peptide-methionine:thioredoxin-disulfide S-oxidoreductase | H2O + trdox + Peptide-L-methionine ⇌ trdrd + Peptide-L-methionine (R)-S-oxide | cytosol | 1.8.4.12 | msrB | -
rxn09296_c0: hydrogen peroxide reductase (thioredoxin) | H2O2 + trdrd → 2 H2O + trdox | cytosol | 1.11.1.- | trxA | -
rxn05371_c0: 8-methyl-decanoyl-ACP:malonyl-[acyl-carrier-protein] C-acyltransferase (decarboxylating) | Malonyl-acyl-carrierprotein- + 8-methyl-decanoyl-ACP → CO2 + ACP + 10-methyl-3-oxo-dodecanoyl-ACP | cytosol | 2.3.1.0 | - | -
rxn05383_c0: 3-methylbutanoyl-CoA:[acyl-carrier-protein] transferase | Isovaleryl-CoA + ACP → CoA + H+ + isovaleryl-ACP | cytosol | 2.3.1.0 | - | -
rxn05384_c0: 3-methylbutanoyl-ACP:malonyl-[acyl-carrier-protein] C-acyltransferase (decarboxylating) | Malonyl-acyl-carrierprotein- + isovaleryl-ACP → CO2 + ACP + 5-methyl-3-oxo-hexanoyl-ACP | cytosol | 2.3.1.0 | - | -
rxn05358_c0: 2-methylbutanoyl-CoA:[acyl-carrier-protein] transferase | 2-Methylbutyryl-CoA + ACP → CoA + H+ + 2-methylbutyryl-ACP | cytosol | 2.3.1.0 | - | -
rxn05359_c0: 4-methyl-3-oxo-hexanoyl-ACP:malonyl-[acyl-carrier-protein] C-acyltransferase (decarboxylating) | Malonyl-acyl-carrierprotein- + 2-methylbutyryl-ACP → CO2 + ACP + 4-methyl-3-oxo-hexanoyl-ACP | cytosol | 2.3.1.0 | - | -
rxn05360_c0: 4-methyl-3-oxo-hexanoyl-ACP:NADP+ oxidoreductase | NADPH + H+ + 4-methyl-3-oxo-hexanoyl-ACP → NADP + 4-methyl-3-hydroxy-hexanoyl-ACP | cytosol | 1.1.1.0 | - | -
rxn05361_c0: 4-methyl-3-hydroxy-hexanoyl-ACP hydro-lyase | 4-methyl-3-hydroxy-hexanoyl-ACP → H2O + 4-methyl-trans-hex-2-enoyl-ACP | cytosol | 4.2.1.0 | - | -
rxn05433_c0: 4-methyl-trans-hex-2-enoyl-ACP:NAD+ oxidoreductase (A-specific) | NADH + H+ + 4-methyl-trans-hex-2-enoyl-ACP → NAD + 4-methyl-hexanoyl-ACP | cytosol | 1.3.1.0 | - | -
rxn05363_c0: 4-methyl-hexanoyl-ACP:malonyl-[acyl-carrier-protein] C-acyltransferase (decarboxylating) | Malonyl-acyl-carrierprotein- + 4-methyl-hexanoyl-ACP → CO2 + ACP + 6-methyl-3-oxo-octanoyl-ACP | cytosol | 2.3.1.0 | - | -
rxn05364_c0: 6-methyl-3-oxo-octanoyl-ACP:NADP+ oxidoreductase | NADPH + H+ + 6-methyl-3-oxo-octanoyl-ACP → NADP + 6-methyl-3-hydroxy-octanoyl-ACP | cytosol | 1.1.1.0 | - | -
rxn05365_c0: 6-methyl-3-hydroxy-octanoyl-ACP hydro-lyase | 6-methyl-3-hydroxy-octanoyl-ACP → H2O + 6-methyl-trans-oct-2-enoyl-ACP | cytosol | 4.2.1.0 | - | -
rxn05434_c0: 6-methyl-trans-oct-2-enoyl-ACP:NAD+ oxidoreductase (A-specific) | NADH + H+ + 6-methyl-trans-oct-2-enoyl-ACP → NAD + 6-methyl-octanoyl-ACP | cytosol | 1.3.1.0 | - | -
rxn05367_c0: 6-methyl-octanoyl-ACP:malonyl-[acyl-carrier-protein] C-acyltransferase (decarboxylating) | Malonyl-acyl-carrierprotein- + 6-methyl-octanoyl-ACP → CO2 + ACP + 8-methyl-3-oxo-decanoyl-ACP | cytosol | 2.3.1.0 | - | -
rxn05368_c0: 8-methyl-3-oxo-decanoyl-ACP:NADP+ oxidoreductase | NADPH + H+ + 8-methyl-3-oxo-decanoyl-ACP → NADP + 8-methyl-3-hydroxy-decanoyl-ACP | cytosol | 1.1.1.0 | - | -
rxn05369_c0: 8-methyl-3-hydroxy-decanoyl-ACP hydro-lyase | 8-methyl-3-hydroxy-decanoyl-ACP → H2O + 8-methyl-trans-dec-2-enoyl-ACP | cytosol | 4.2.1.0 | - | -
rxn05435_c0: 8-methyl-trans-dec-2-enoyl-ACP:NAD+ oxidoreductase (A-specific) | NADH + H+ + 8-methyl-trans-dec-2-enoyl-ACP → NAD + 8-methyl-decanoyl-ACP | cytosol | 1.3.1.0 | - | -
rxn05385_c0: 5-methyl-3-oxo-hexanoyl-ACP:NADP+ oxidoreductase | NADPH + H+ + 5-methyl-3-oxo-hexanoyl-ACP → NADP + 5-methyl-3-hydroxy-hexanoyl-ACP | cytosol | 1.1.1.0 | - | -
rxn05386_c0: 5-methyl-3-hydroxy-hexanoyl-ACP hydro-lyase | 5-methyl-3-hydroxy-hexanoyl-ACP → H2O + 5-methyl-trans-hex-2-enoyl-ACP | cytosol | 4.2.1.0 | - | -
rxn05439_c0: 5-methyl-trans-hex-2-enoyl-ACP:NAD+ oxidoreductase (A-specific) | NADH + H+ + 5-methyl-trans-hex-2-enoyl-ACP → NAD + 5-methyl-hexanoyl-ACP | cytosol | 1.3.1.0 | - | -
rxn05388_c0: 5-methyl-hexanoyl-ACP:malonyl-[acyl-carrier-protein] C-acyltransferase (decarboxylating) | Malonyl-acyl-carrierprotein- + 5-methyl-hexanoyl-ACP → CO2 + ACP + 7-methyl-3-oxo-octanoyl-ACP | cytosol | 2.3.1.0 | - | -
rxn05389_c0: 7-methyl-3-oxo-octanoyl-ACP:NADP+ oxidoreductase | NADPH + H+ + 7-methyl-3-oxo-octanoyl-ACP → NADP + 7-methyl-3-hydroxy-octanoyl-ACP | cytosol | 1.1.1.0 | - | -
rxn05390_c0: 7-methyl-3-hydroxy-octanoyl-ACP hydro-lyase | 7-methyl-3-hydroxy-octanoyl-ACP → H2O + 7-methyl-trans-oct-2-enoyl-ACP | cytosol | 4.2.1.0 | - | -
rxn05440_c0: 7-methyl-trans-oct-2-enoyl-ACP:NAD+ oxidoreductase (A-specific) | NADH + H+ + 7-methyl-trans-oct-2-enoyl-ACP → NAD + 7-methyl-octanoyl-ACP | cytosol | 1.3.1.0 | - | -
rxn05392_c0: 7-methyl-octanoyl-ACP:malonyl-[acyl-carrier-protein] C-acyltransferase (decarboxylating) | Malonyl-acyl-carrierprotein- + 7-methyl-octanoyl-ACP → CO2 + ACP + 9-methyl-3-oxo-decanoyl-ACP | cytosol | 2.3.1.0 | - | -
rxn05393_c0: 9-methyl-3-oxo-decanoyl-ACP:NADP+ oxidoreductase | NADPH + H+ + 9-methyl-3-oxo-decanoyl-ACP → NADP + 9-methyl-3-hydroxy-decanoyl-ACP | cytosol | 1.1.1.0 | - | -
rxn05394_c0: 9-methyl-3-hydroxy-decanoyl-ACP hydro-lyase | 9-methyl-3-hydroxy-decanoyl-ACP → H2O + 9-methyl-trans-dec-2-enoyl-ACP | cytosol | 4.2.1.0 | - | -
rxn05441_c0: 9-methyl-trans-dec-2-enoyl-ACP:NAD+ oxidoreductase (A-specific) | NADH + H+ + 9-methyl-trans-dec-2-enoyl-ACP → NAD + 9-methyl-decanoyl-ACP | cytosol | 1.3.1.0 | - | -
rxn05396_c0: 9-methyl-decanoyl-ACP:malonyl-[acyl-carrier-protein] C-acyltransferase (decarboxylating) | Malonyl-acyl-carrierprotein- + 9-methyl-decanoyl-ACP → CO2 + ACP + 11-methyl-3-oxo-dodecanoyl-ACP | cytosol | 2.3.1.0 | - | -
rxn05397_c0: 11-methyl-3-oxo-dodecanoyl-ACP:NADP+ oxidoreductase | NADPH + H+ + 11-methyl-3-oxo-dodecanoyl-ACP → NADP + 11-methyl-3-hydroxy-dodecanoyl-ACP | cytosol | 1.1.1.0 | - | -
rxn05398_c0: 11-methyl-3-hydroxy-dodecanoyl-ACP hydro-lyase | 11-methyl-3-hydroxy-dodecanoyl-ACP → H2O + 11-methyl-trans-dodec-2-enoyl-ACP | cytosol | 4.2.1.0 | - | -
rxn05442_c0: 11-methyl-trans-dodec-2-enoyl-ACP:NAD+ oxidoreductase (A-specific) | NADH + H+ + 11-methyl-trans-dodec-2-enoyl-ACP → NAD + 11-methyl-dodecanoyl-ACP | cytosol | 1.3.1.0 | - | -
rxn05400_c0: 11-methyl-dodecanoyl-ACP:malonyl-[acyl-carrier-protein] C-acyltransferase (decarboxylating) | Malonyl-acyl-carrierprotein- + 11-methyl-dodecanoyl-ACP → CO2 + ACP + 13-methyl-3-oxo-tetra-decanoyl-ACP | cytosol | 2.3.1.0 | - | -
rxn05401_c0: 13-methyl-3-oxo-tetra-decanoyl-ACP:NADP+ oxidoreductase | NADPH + H+ + 13-methyl-3-oxo-tetra-decanoyl-ACP → NADP + 13-methyl-3-hydroxy-tetra-decanoyl-ACP | cytosol | 1.1.1.0 | - | -
rxn05402_c0: 13-methyl-3-hydroxy-tetra-decanoyl-ACP hydro-lyase | 13-methyl-3-hydroxy-tetra-decanoyl-ACP → H2O + 13-methyl-trans-tetra-dec-2-enoyl-ACP | cytosol | 4.2.1.0 | - | -
rxn05443_c0: 13-methyl-trans-tetra-dec-2-enoyl-ACP:NAD+ oxidoreductase (A-specific) | NADH + H+ + 13-methyl-trans-tetra-dec-2-enoyl-ACP → NAD + 13-methyl-tetra-decanoyl-ACP | cytosol | 1.3.1.0 | - | -
rxn05404_c0: 13-methyl-tetra-decanoyl-ACP:malonyl-[acyl-carrier-protein] C-acyltransferase (decarboxylating) | Malonyl-acyl-carrierprotein- + 13-methyl-tetra-decanoyl-ACP → CO2 + ACP + 15-methyl-3-oxo-hexa-decanoyl-ACP | cytosol | 2.3.1.0 | - | -
rxn05405_c0: 15-methyl-3-oxo-hexa-decanoyl-ACP:NADP+ oxidoreductase | NADPH + H+ + 15-methyl-3-oxo-hexa-decanoyl-ACP → NADP + 15-methyl-3-hydroxy-hexa-decanoyl-ACP | cytosol | 1.1.1.0 | - | -
rxn05406_c0: 15-methyl-3-hydroxy-hexa-decanoyl-ACP hydro-lyase | 15-methyl-3-hydroxy-hexa-decanoyl-ACP → H2O + 15-methyl-trans-hexa-dec-2-enoyl-ACP | cytosol | 4.2.1.0 | - | -
rxn05444_c0: 15-methyl-trans-hexa-dec-2-enoyl-ACP:NAD+ oxidoreductase (A-specific) | NADH + H+ + 15-methyl-trans-hexa-dec-2-enoyl-ACP → NAD + 15-methyl-hexa-decanoyl-ACP | cytosol | 1.3.1.0 | - | -
rxn05454_c0: 15-methyl-hexa-decanoyl-ACP:[acyl-carrier-protein] transferase | CoA + 2 H+ + 15-methyl-hexa-decanoyl-ACP → fa11coa + ACP | cytosol | 2.3.1.0 | - | -
rxn05372_c0: 10-methyl-3-oxo-dodecanoyl-ACP:NADP+ oxidoreductase | NADPH + H+ + 10-methyl-3-oxo-dodecanoyl-ACP → NADP + 10-methyl-3-hydroxy-dodecanoyl-ACP | cytosol | 1.1.1.0 | - | -
rxn05373_c0: 10-methyl-3-hydroxy-dodecanoyl-ACP hydro-lyase | 10-methyl-3-hydroxy-dodecanoyl-ACP → H2O + 10-methyl-trans-dodec-2-enoyl-ACP | cytosol | 4.2.1.0 | - | -
rxn05436_c0: 10-methyl-trans-dodec-2-enoyl-ACP:NAD+ oxidoreductase (A-specific) | NADH + H+ + 10-methyl-trans-dodec-2-enoyl-ACP → NAD + 10-methyl-dodecanoyl-ACP | cytosol | 1.3.1.0 | - | -
rxn05375_c0: 10-methyl-dodecanoyl-ACP:malonyl-[acyl-carrier-protein] C-acyltransferase (decarboxylating) | Malonyl-acyl-carrierprotein- + 10-methyl-dodecanoyl-ACP → CO2 + ACP + 12-methyl-3-oxo-tetra-decanoyl-ACP | cytosol | 2.3.1.0 | - | -
rxn05376_c0: 12-methyl-3-oxo-tetra-decanoyl-ACP:NADP+ oxidoreductase | NADPH + H+ + 12-methyl-3-oxo-tetra-decanoyl-ACP → NADP + 12-methyl-3-hydroxy-tetra-decanoyl-ACP | cytosol | 1.1.1.0 | - | -
rxn05377_c0: 12-methyl-3-hydroxy-tetra-decanoyl-ACP hydro-lyase | 12-methyl-3-hydroxy-tetra-decanoyl-ACP → H2O + 12-methyl-trans-tetra-dec-2-enoyl-ACP | cytosol | 4.2.1.0 | - | -
rxn05437_c0: 12-methyl-trans-tetra-dec-2-enoyl-ACP:NAD+ oxidoreductase (A-specific) | NADH + H+ + 12-methyl-trans-tetra-dec-2-enoyl-ACP → NAD + 12-methyl-tetra-decanoyl-ACP | cytosol | 1.3.1.0 | - | -
rxn05379_c0: 12-methyl-tetra-decanoyl-ACP:malonyl-[acyl-carrier-protein] C-acyltransferase (decarboxylating) | Malonyl-acyl-carrierprotein- + 12-methyl-tetra-decanoyl-ACP → CO2 + ACP + 14-methyl-3-oxo-hexa-decanoyl-ACP | cytosol | 2.3.1.0 | - | -
rxn05380_c0: 14-methyl-3-oxo-hexa-decanoyl-ACP:NADP+ oxidoreductase | NADPH + H+ + 14-methyl-3-oxo-hexa-decanoyl-ACP → NADP + 14-methyl-3-hydroxy-hexa-decanoyl-ACP | cytosol | 1.1.1.0 | - | -
rxn05381_c0: 14-methyl-3-hydroxy-hexa-decanoyl-ACP hydro-lyase | 14-methyl-3-hydroxy-hexa-decanoyl-ACP → H2O + 14-methyl-trans-hexa-dec-2-enoyl-ACP | cytosol | 4.2.1.0 | - | -
rxn05438_c0: 14-methyl-trans-hexa-dec-2-enoyl-ACP:NAD+ oxidoreductase (A-specific) | NADH + H+ + 14-methyl-trans-hexa-dec-2-enoyl-ACP → NAD + 14-methyl-hexa-decanoyl-ACP | cytosol | 1.3.1.0 | - | -
rxn05452_c0: 14-methyl-hexa-decanoyl-ACP:[acyl-carrier-protein] transferase | CoA + 2 H+ + 14-methyl-hexa-decanoyl-ACP → fa12coa + ACP | cytosol | 2.3.1.0 | - | -